One subsystem of Lactobacillus farraginis DSM 18382 = JCM 14108 (Tjmoutinho/Lactobacillus), a genome-scale metabolic model of Lentilactobacillus farraginis DSM 18382 = JCM 14108: 8 reactions and 6 genes.
The model file names no subsystems; reactions are grouped by the subsystem or pathway that their identifiers have in BiGG, VMH, KEGG or MetaCyc, so a group may be only a fragment of its pathway.

1. alpha,alpha-Trehalose:orthophosphate beta-D-glucosyltransferase, EC 2.4.1.64
   Phosphate + TRHL ⇌ D-Glucose + beta-D-Glucose 1-phosphate  (cytosol)
   Genes: 1423743_._5_._peg_._1538

2. Maltose:phosphate 1-beta-D-glucosyltransferase, EC 2.4.1.8
   Phosphate + Maltose ⇌ D-Glucose + beta-D-Glucose 1-phosphate  (cytosol)
   Genes: 1423743_._5_._peg_._1538

3. Maltodextrin glucosidase (maltotriose), EC 2.4.1.8, 3.2.1.20
   H2O + Amylotriose ⇌ D-Glucose + Maltose  (cytosol)
   Genes: 1423743_._5_._peg_._2781

4. maltose glucohydrolase, EC 3.2.1.20
   H2O + Maltose → 2 D-Glucose  (cytosol)
   Genes: 1423743_._5_._peg_._2781 or 1423743_._5_._peg_._1013

5. beta-D-Glucose 1-phosphate 1,6-phosphomutase, EC 5.4.2.6
   beta-D-Glucose 1-phosphate ⇌ beta-D-Glucose 6-phosphate  (cytosol)
   Genes: 1423743_._5_._peg_._2393 or 1423743_._5_._peg_._2393

6. cellobiose glucohydrolase, EC 3.2.1.21
   H2O + CELB → 2 beta-D-Glucose  (cytosol)
   Genes: 1423743_._5_._peg_._104

7. cellobiose glucohydrolase, EC 3.2.1.21, 3.2.1.74
   H2O + CELB → 2 D-Glucose  (cytosol)
   Genes: 1423743_._5_._peg_._104

8. sucrose:phosphate alpha-D-glucosyltransferase, EC 2.4.1.7
   Phosphate + Sucrose ⇌ D-Fructose + Glucose-1-phosphate  (cytosol)
   Genes: 1423743_._5_._peg_._1014

Genes: 1423743_._5_._peg_._2781, 1423743_._5_._peg_._1013, 1423743_._5_._peg_._1538, 1423743_._5_._peg_._104, 1423743_._5_._peg_._2393, 1423743_._5_._peg_._1014

Subsystem: Starch and sucrose metabolism